Nostoc-punctiforme (paromita98/RECONSTRUCTION-OF-GENOME-SCALE-METABOLIC-MODEL): adenosine ribonucleotides de novo biosynthesis
Organism: Nostoc punctiforme
5 reactions and 3 genes.

- H+ + ATP + AMP ⇌ 2 ADP in the cytosol. ATP:AMP phosphotransferase (EC 2.7.4.3), encoded by NC_010628_1_5456248_5455712.
- GTP + L-Aspartate + IMP → Phosphate + 2 H+ + GDP + Adenylosuccinate in the cytosol. IMP:L-aspartate ligase (GDP-forming) (EC 6.3.4.4), encoded by NC_010628_1_728896_730161.
- Adenylosuccinate ⇌ AMP + Fumarate in the cytosol. N6-(1,2-dicarboxyethyl)AMP AMP-lyase (fumarate-forming) (EC 4.3.2.2), encoded by NC_010628_1_3137014_3135722.
- SAICAR ⇌ H+ + Fumarate + AICAR in the cytosol. 1-(5'-Phosphoribosyl)-5-amino-4-(N-succinocarboxamide)-imidazole AMP-lyase (EC 4.3.2.2), encoded by NC_010628_1_3137014_3135722.
- H+ + ATP + dAMP ⇌ ADP + dADP in the cytosol. ATP:dAMP phosphotransferase (EC 2.7.4.3), encoded by NC_010628_1_5456248_5455712.